One subsystem of EMBL GEMs Odoribacter splanchnicus DSM 20712 DSM 220712, a genome-scale metabolic model of Odoribacter splanchnicus DSM 20712 DSM 220712: 8 reactions and 10 genes.
The model file names no subsystems; reactions are grouped by the subsystem or pathway that their identifiers have in BiGG, VMH, KEGG or MetaCyc, so a group may be only a fragment of its pathway.

1. D-serine dehydrogenase
   NADP+ + D-Serine ⇌ 2-Aminomalonate semialdehyde + H+ + NADPH  (cytosol)
   Genes: CKW01_RS05675 [WP_013611415_1]

2. L-serine dehydrogenase, EC 1.1.1.276
   NADP+ + L-Serine ⇌ 2-Aminomalonate semialdehyde + H+ + NADPH  (cytosol)
   Genes: CKW01_RS05675 [WP_013611415_1]

3. Glycine hydroxymethyltransferase, reversible, EC 2.1.2.1
   L-Serine + 5,6,7,8-Tetrahydrofolate ⇌ Glycine + H2O + 5,10-Methylenetetrahydrofolate  (cytosol)
   Genes: glyA [WP_013611848_1]

4. Glycine C-acetyltransferase, EC 2.3.1.37
   Acetyl-CoA + Glycine ⇌ L-2-Amino-3-oxobutanoate + CoA  (cytosol)
   Genes: CKW01_RS16415 [WP_013613373_1] or kbl [WP_013613598_1]

5. Glycerate kinase, EC 2.7.1.31
   ATP + (R)-Glycerate → D-Glycerate 2-phosphate + ADP + H+  (cytosol)
   Genes: CKW01_RS02310 [WP_013610799_1]

6. Phosphoglycerate dehydrogenase, EC 1.1.1.95
   3-Phospho-D-glycerate + NAD+ → 3-Phosphohydroxypyruvate + H+ + NADH  (cytosol)
   Genes: CKW01_RS09030 [WP_013612006_1] or CKW01_RS16895 [WP_013613467_1]

7. Phosphoserine transaminase, EC 2.6.1.52
   3-Phosphohydroxypyruvate + L-Glutamate → 2-Oxoglutarate + O-Phospho-L-serine  (cytosol)
   Genes: serC [WP_013612007_1]

8. L-serine deaminase, EC 4.3.1.19
   L-Serine → Ammonium + Pyruvate  (cytosol)
   Genes: CKW01_RS03270 [WP_013610980_1] or CKW01_RS09245 [WP_013612047_1]

Subsystem: Glycine and Serine Metabolism